Path2Models BMID000000142017: Xylene degradation
Organism: Clostridium kluyveri (strain ATCC 8527 / DSM 555 / NCIMB 10680)
3 reactions and 3 genes.
The model assigns no subsystems; reactions are grouped by the KEGG pathway of their KEGG reaction, so a group may be only a fragment of its pathway. Arrows are two-way because the pipeline did not curate directions.

- H(+) + NADH(2-) + acetyl-CoA(4-) <-> CoA + acetaldehyde + NAD(+) in the intracellular. acetaldehyde:NAD+ oxidoreductase (CoA-acetylating) (EC 1.2.1.10), encoded by CKL_1614 or MetaCyc_GJF1_1074_MONOMER or MetaCyc_GJF1_1076_MONOMER. KEGG R00228.
- 2-Hydroxy-cis-hex-2,4-dienoate + H2O <-> 4-hydroxy-2-oxohexanoate in the intracellular. R05297 (EC 4.2.1.132, 4.2.1.80), no gene assigned. KEGG R05297, R05864.
- pyruvate + propanal <-> 4-hydroxy-2-oxohexanoate in the intracellular. R05298 (EC 4.1.3.-, 4.1.3.39), no gene assigned. KEGG R05298.